One subsystem of 1391726.3 (emmamglass/PATHGENN), a genome-scale metabolic model of Helicobacter pylori 26695-1: 63 reactions and 40 genes.
The model file names no subsystems; reactions are grouped by the subsystem or pathway that their identifiers have in BiGG, VMH, KEGG or MetaCyc, so a group may be only a fragment of its pathway.
Identifiers like hpy:HP0618 are KEGG genes, often of other species, which seem to stand in for this genome's matching genes.

1. Atp:Damp Phosphotransferase, EC 2.7.4.11, 2.7.4.3
   ATP + dAMP + H+ <=> ADP + dADP  (cytosol)
   Genes: hpy:HP0618

2. 2'-Deoxyadenosine 5'-diphosphate:oxidized-thioredoxin, EC 1.17.4.1
   ADP + trdrd <=> H2O + dADP + trdox  (cytosol)
   Genes: hpy:HP0364 or hpy:HP0680

3. Dadp Phosphotransferase, EC 2.7.4.6
   ATP + dADP <=> dATP + ADP  (cytosol)
   Genes: hpy:HP0198

4. 2'-Deoxyguanosine 5'-diphosphate:oxidized-thioredoxin, EC 1.17.4.1
   GDP + trdrd <=> dGDP + H2O + trdox  (cytosol)
   Genes: hpy:HP0364 or hpy:HP0680

5. Dgmp Phosphotransferase, EC 2.7.4.12, 2.7.4.8
   dGMP + ATP + H+ <=> ADP + dGDP  (cytosol)
   Genes: hpy:HP0321

6. Dgdp Phosphotransferase, EC 2.7.4.6
   ATP + dGDP <=> dGTP + ADP  (cytosol)
   Genes: hpy:HP0198

7. 2'-Deoxyguanosine 5'-triphosphate diphosphohydrolase, EC 3.6.1.-, 3.6.1.19
   H2O + dGTP => PPi + 2 H+ + dGMP  (cytosol)
   Genes: hhm:BN341_17700

8. 2'-Deoxyguanosine 5'-monophosphate phosphohydrolase, EC 3.1.3.5
   H2O + dGMP => Deoxyguanosine + Phosphate  (cytosol)
   Genes: hpy:HP0930 or tnr:Thena_1171 or hsd:SD1D_2073

9. Adenylokinase, EC 2.7.4.3
   AMP + ATP + H+ <=> 2 ADP  (cytosol)
   Genes: hpy:HP0618

10. Xmp:Pyrophosphate Phosphoribosyltransferase, EC 2.4.2.22, 2.4.2.8
   PRPP + XAN => PPi + XMP + H+  (cytosol)
   Genes: hpy:HP0735

11. Xanthosine 5'-Phosphate Phosphohydrolase, EC 3.1.3.5
   H2O + XMP => Xanthosine + Phosphate  (cytosol)
   Genes: hpy:HP0930 or tnr:Thena_1171

12. Gmp Synthetase, EC 6.3.4.1, 6.3.5.2
   ATP + NH3 + XMP => PPi + AMP + 3 H+ + GMP  (cytosol)
   Genes: hpy:HP0409

13. Guanylate Kinase, EC 2.7.4.8
   ATP + H+ + GMP <=> ADP + GDP  (cytosol)
   Genes: hpy:HP0321

14. 5'-AMP nucleotidase, EC 3.1.3.5
   H2O + GMP <=> Guanosine + Phosphate  (cytosol)
   Genes: hpy:HP0930 or tnr:Thena_1171

15. Inosine-5'-Phosphate:Nadp+ Oxidoreductase (Aminating), EC 1.6.6.8, 1.7.1.7
   NADPH + 2 H+ + GMP => NADP + NH3 + IMP  (cytosol)
   Genes: heo:C694_04375

16. 5'-AMP nucleotidase, EC 3.1.3.5, 3.1.3.99
   IMP + H2O <=> Inosine + Phosphate  (cytosol)
   Genes: hpy:HP0930 or tnr:Thena_1171

17. ADENYLOSUCCINATE-SYNTHASE-RXN, EC 6.3.4.4
   GTP + L-Aspartate + IMP => Adenylosuccinate + Phosphate + GDP + 2 H+  (cytosol)
   Genes: hpy:HP0255

18. 6-N-(1,2-dicarboxyethyl)AMP AMP-lyase, EC 4.3.2.2
   Adenylosuccinate <=> AMP + Fumarate  (cytosol)
   Genes: hpy:HP1112

19. 6-N-(1,2-Dicarboxyethyl)Amp Amp-Lyase, EC 4.3.2.2
   SAICAR <=> Fumarate + AICAR  (cytosol)
   Genes: hpy:HP1112

20. IMP dehydrogenase, EC 1.1.1.205
   H2O + NAD + IMP <=> NADH + H+ + XMP  (cytosol)
   Genes: hpy:HP0829

21. GMP synthase, EC 6.3.5.2
   H2O + ATP + L-Glutamine + XMP => PPi + AMP + L-Glutamate + 3 H+ + GMP  (cytosol)
   Genes: hpy:HP0409

22. Diphosphate 5-Phospho-Alpha-D-Ribosyltransferase, EC 2.4.2.22, 2.4.2.7, 2.4.2.8
   Guanine + PRPP => GMP + PPi + H+  (cytosol)
   Genes: hpy:HP0735 or syf:Synpcc7942_2454 or hpy:HP0572

23. Allantoinase, EC 3.5.2.5
   (S)-(+)-allantoin + H2O => Allantoate + H+  (cytosol)
   Genes: elq:Ga0102493_11601

24. Sulfate Adenylyltransferase, EC 2.7.7.4
   APS + PPi => ATP + Sulfate  (cytosol)
   Genes: ccoi:YSU_00810 or ahu:A6A40_03165 or bra:BRADO1063 or brk:CWS35_01960 or fla:SY85_11130 or pmob:HG718_01310

25. Adenylate Cyclase, Nucleus, EC 4.6.1.1
   ATP => cAMP + PPi + H+  (cytosol)
   Genes: lep:Lepto7376_4199 or oni:Osc7112_4342

26. Adenosine 3',5'-Phosphate 5'-Nucleotidohydrolase, Nucleus, EC 3.1.4.17, 3.1.4.53
   H2O + cAMP => AMP + H+  (cytosol)
   Genes: nga:Ngar_c25140

27. Guanylate Cyclase, Nucleus, EC 4.6.1.1, 4.6.1.2
   GTP => cGMP + PPi + H+  (cytosol)
   Genes: lep:Lepto7376_4199 or oni:Osc7112_4342

28. 3.6.4.9-RXN, EC 3.6.1.15, 3.6.1.3, 3.6.1.5
   H2O + ATP => ADP + Phosphate + H+  (cytosol)
   Genes: hpy:HP1503 or mmet:MCMEM_1767 or ddt:AAY81_02065 or hpy:HP1072

29. 5'-Nucleotidase, EC 3.1.3.5
   H2O + AMP => Adenosine + Phosphate  (cytosol)
   Genes: hpy:HP0930 or tnr:Thena_1171

30. Purine Nucleoside Phosphorylase, EC 2.4.2.1
   Phosphate + Adenosine <=> Adenine + Ribose 1-phosphate  (cytosol)
   Genes: grl:LPB144_01320 or hpy:HP1178

31. ADENPRIBOSYLTRAN-RXN, EC 2.4.2.7, 2.4.2.8
   Adenine + PRPP => PPi + AMP + H+  (cytosol)
   Genes: syf:Synpcc7942_2454 or hpy:HP0572

32. Deoxyadenosine:orthophosphate ribosyltransferase, EC 2.4.2.1
   Adenine + deoxyribose-1-phosphate => Phosphate + Deoxyadenosine  (cytosol)
   Genes: grl:LPB144_01320 or hpy:HP1178

33. Inosine:Phosphate Alpha-D-Ribosyltransferase, EC 2.4.2.1, 2.4.2.15
   HYXN + Ribose 1-phosphate => Phosphate + Inosine  (cytosol)
   Genes: grl:LPB144_01320 or hpy:HP1178

34. Xanthosine:Orthophosphate Ribosyltransferase, EC 2.4.2.-, 2.4.2.1
   XAN + Ribose 1-phosphate => Phosphate + Xanthosine  (cytosol)
   Genes: grl:LPB144_01320 or hpy:HP1178

35. Purine Nucleoside Phosphorylase, EC 2.4.2.1, 2.4.2.15
   Guanine + Ribose 1-phosphate => Phosphate + Guanosine  (cytosol)
   Genes: grl:LPB144_01320 or hpy:HP1178

36. 2'-Deoxyadenosine 5'-monophosphate phosphohydrolase, EC 3.1.3.5
   H2O + dAMP => Deoxyadenosine + Phosphate  (cytosol)
   Genes: hpy:HP0930 or tnr:Thena_1171 or hsd:SD1D_2073

37. Adenylylsulfate Kinase, EC 2.7.1.25
   ATP + APS <=> 3-phosphoadenylylsulfate + ADP + H+  (cytosol)
   Genes: ahu:A6A40_03165 or bra:BRADO1063 or brk:CWS35_01960 or pmob:HG718_01310

38. 1-(5'-Phosphoribosyl)-5-Amino-4-Imidazolecarboxamide:Pyrophosphate Phosphoribosyltransferase, EC 2.4.2.7
   5-Amino-4-imidazolecarboxyamide + PRPP => AICAR + PPi + H+  (cytosol)
   Genes: syf:Synpcc7942_2454 or hpy:HP0572

39. ATP:IDP phosphotransferase, EC 2.7.4.6
   IDP + ATP <=> ITP + ADP  (cytosol)
   Genes: hpy:HP0198

40. Inosine 5'-triphosphate pyrophosphohydrolase, EC 3.6.1.-, 3.6.1.19, 3.6.1.8
   H2O + ITP => PPi + 2 H+ + IMP  (cytosol)
   Genes: hhm:BN341_17700

41. ATP:ADP phosphatransferase
   =>
   Genes: hpy:HP0198 Closed in the default model.

42. Gdp Phosphotransferase, EC 2.7.4.6
   ATP + GDP <=> ADP + GTP  (cytosol)
   Genes: hpy:HP0198

43. Atp:Didp Phosphotransferase, EC 2.7.4.6
   dIDP + ATP <=> dITP + ADP  (cytosol)
   Genes: hpy:HP0198

44. 2'-Deoxyinosine-5'-triphosphate pyrophosphohydrolase, EC 3.6.1.-, 3.6.1.19
   H2O + dITP => dIMP + PPi + 2 H+  (cytosol)
   Genes: hhm:BN341_17700

45. Deoxyguanosine:orthophosphate ribosyltransferase, EC 2.4.2.1, 2.4.2.4
   Guanine + deoxyribose-1-phosphate => Phosphate + Deoxyguanosine  (cytosol)
   Genes: grl:LPB144_01320 or hpy:HP1178

46. Deoxyinosine:orthophosphate ribosyltransferase, EC 2.4.2.1, 2.4.2.4
   HYXN + deoxyribose-1-phosphate => Deoxyinosine + Phosphate  (cytosol)
   Genes: grl:LPB144_01320 or hpy:HP1178

47. 2',3'-Cyclic GMP 3'-nucleotidohydrolase, EC 3.1.4.16
   2',3'-Cyclic GMP + H2O <=> Gp + H+  (cytosol)
   Genes: hpy:HP0104

48. 3'-nucleotidase (GMP), EC 3.1.3.6
   H2O + Gp => Phosphate + Guanosine  (cytosol)
   Genes: hpy:HP0104

49. 2',3'-Cyclic AMP 3'-nucleotidohydrolase, EC 3.1.4.16
   2',3'-Cyclic AMP + H2O <=> 3'-AMP + H+  (cytosol)
   Genes: hpy:HP0104

50. 3'-Adenosine monophosphate phosphohydrolase, EC 3.1.3.6
   H2O + 3'-AMP => Phosphate + Adenosine  (cytosol)
   Genes: hpy:HP0104

51. APS:ATP adenylyltransferase, EC 2.7.7.53
   ATP + APS => AppppA + Sulfate + H+  (cytosol)
   Genes: heq:HPF32_0707 or trl:A3L10_05800

52. ADP:ATP adenylyltransferase, EC 2.7.7.53
   ATP + ADP => Phosphate + H+ + AppppA  (cytosol)
   Genes: heq:HPF32_0707 or trl:A3L10_05800

53. Gtp Diphosphokinase, EC 2.7.6.5
   ATP + GTP <=> AMP + 2 H+ + Guanosine 5'-triphosphate,3'-diphosphate  (cytosol)
   Genes: hpy:HP0775

54. Guanosine-5'-Triphosphate,3'-Diphosphate Pyrophosphatase, EC 3.6.1.11, 3.6.1.40
   Guanosine 5'-triphosphate,3'-diphosphate + H2O => Guanosine 3',5'-bis(diphosphate) + Phosphate + H+  (cytosol)
   Genes: hpy:HP0278

55. Guanosine-3',5'-bis(diphosphate) 3'-pyrophosphohydrolase, EC 3.1.7.2
   H2O + Guanosine 3',5'-bis(diphosphate) => PPi + GDP  (cytosol)
   Genes: hpy:HP0775

56. Adp-Ribose Pyrophosphatase, EC 3.6.1.-, 3.6.1.13, 3.6.1.21
   ADPribose + H2O => AMP + 2 H+ + ribose-5-phosphate  (cytosol)
   Genes: noj:EJ995_08015

57. XTP pyrophosphohydrolase, EC 3.6.1.-, 3.6.1.19, 3.6.1.66
   XTP + H2O => PPi + 2 H+ + XMP  (cytosol)
   Genes: hhm:BN341_17700

58. GTP diphosphohydrolase (diphosphate-forming), EC 3.6.1.19, 3.6.1.8
   H2O + GTP => PPi + 2 H+ + GMP  (cytosol)
   Genes: hhm:BN341_17700

59. Ribose-5-phosphate:ammonia ligase (ADP-forming), EC 6.3.4.7
   ATP + NH3 + alpha-D-Ribose 5-phosphate => ADP + Phosphate + H+ + 5-Phosphoribosylamine  (cytosol)

60. Phosphoribosylglycinamide Synthetase, EC 6.3.4.13
   Glycine + 5-Phosphoribosylamine + ATP => GAR + ADP + Phosphate + H+  (cytosol)
   Genes: hpy:HP1218

61. Urea amidohydrolase, EC 3.5.1.5
   Urea + H2O + 2 H+ => CO2 + 2 NH3  (cytosol)

62. 5'-Phosphoribosylformylglycinamide:L-Glutamine Amido-Ligase (Adp-Forming), EC 6.3.5.3
   H2O + ATP + L-Glutamine + N-Formyl-GAR => ADP + Phosphate + L-Glutamate + H+ + 5'-Phosphoribosylformylglycinamidine  (cytosol)

63. 2-(Formamido)-N1-(5-Phosphoribosyl)Acetamidine Cyclo-Ligase (Adp-Forming), EC 6.3.3.1
   5'-Phosphoribosylformylglycinamidine + ATP => AIR + ADP + Phosphate + H+  (cytosol)

Subsystem: Purine metabolism